698950.3 (emmamglass/bacterialvaginosis_interactions): Vitamin B6 metabolism
Organism: Gardnerella vaginalis 284V
4 reactions and 2 genes.
The model file names no subsystems; reactions are grouped by the subsystem or pathway that their identifiers have in BiGG, VMH, KEGG or MetaCyc, so a group may be only a fragment of its pathway.
Identifiers like gvh:HMPREF9231_0704 are KEGG genes, often of other species, which seem to stand in for this genome's matching genes.

reaction | equation | compartment | EC | gene rule | PMID
O-Phospho-4-hydroxy-L-threonine phospho-lyase (adding water) | 4-(Phosphonooxy)-threonine + H2O => 4-Hydroxy-L-threonine + Phosphate | cytosol | 4.2.3.1 | gvh:HMPREF9231_0704 | -
PYRIDOXINE-4-DEHYDROGENASE-RXN | Pyridoxol + NADP <=> Pyridoxal + NADPH + H+ | cytosol | 1.1.1.65 | gvg:HMPREF0421_20336 | -
ATP:pyridoxal 5'-phosphotransferase | ATP + Pyridoxal <=> Pyridoxal phosphate + ADP + H+ | cytosol | 2.7.1.35 | - | -
Pyridoxal 5-Phosphate Synthase | L-Glutamine + Glyceraldehyde3-phosphate + D-Ribulose5-phosphate => 3 H2O + Phosphate + Pyridoxal phosphate + L-Glutamate + H+ | cytosol | - | - | -

Genes: gvh:HMPREF9231_0704, gvg:HMPREF0421_20336